GCA_000012845.1 (dienerlab/2026_strain_course): NAD de novo biosynthesis IV (anaerobic)
Organism: an organism or community that the file does not name
6 reactions and 4 genes.

reaction | equation | compartment | EC | gene rule | PMID
rxn00105_c0: ATP:nicotinamide-nucleotide adenylyltransferase | ATP + Nicotinamide ribonucleotide <=> NAD + PPi | cytosol | 2.7.7.18 | CP000140_1_156 | -
rxn02988_c0: glycerone phosphate:iminosuccinate alkyltransferase (cyclizing) | Iminoaspartate + Glycerone-phosphate => 2 H2O + Phosphate + Quinolinate | cytosol | 2.5.1.72 | CP000140_1_3033 | -
rxn02402_c0: Nicotinate-nucleotide:pyrophosphate phosphoribosyltransferase (carboxylating) | H+ + PRPP + Quinolinate => CO2 + PPi + Nicotinate ribonucleotide | cytosol | 2.4.2.19 | CP000140_1_2117 | -
rxn02155_c0: ATP:nicotinamide-nucleotide adenylyltransferase | ATP + Nicotinate ribonucleotide <=> PPi + Deamido-NAD | cytosol | 2.7.7.18 | CP000140_1_156 | -
rxn00138_c0: deamido-NAD+:ammonia ligase (AMP-forming) | ATP + NH3 + Deamido-NAD => 2 H+ + NAD + AMP + PPi | cytosol | 6.3.5.1 | CP000140_1_324 | -
rxn00190_c0: Deamido-NAD+:L-glutamine amido-ligase (AMP-forming) | H2O + ATP + L-Glutamine + Deamido-NAD => 2 H+ + NAD + AMP + L-Glutamate + PPi | cytosol | 6.3.5.1 | CP000140_1_324 | -